AGORA2 Klebsiella pneumoniae subsp pneumoniae KPNIH21: Pentose phosphate pathway
Organism: Klebsiella pneumoniae subsp pneumoniae KPNIH21
31 reactions and 76 genes.
Reactions are grouped by the subsystem they have in other AGORA2 strains.

1. Deoxyribokinase, EC 2.7.1.15
   ATP + 2-deoxy-D-ribose → 2-deoxy-D-ribose 5-phosphate(2-) + ADP + H+  (cytoplasm)
   Genes: WP_002886941.1 or WP_004153884.1 or KPNIH21_RS26825 or KPNIH21_RS18680 or KPNIH21_RS23830 or KPNIH21_RS18785 or WP_002882537.1
   Rhea 30874; KEGG R02750; MetaNetX MNXR97781

2. 2-Deoxy-D-ribose-5-phosphate acetaldehyde-lyase, EC 4.1.2.4
   2-deoxy-D-ribose 5-phosphate(2-) ⇌ Acetaldehyde + Glyceraldehyde 3-phosphate  (cytoplasm)
   Genes: KPNIH21_RS18915 or KPNIH21_RS17645
   MetaNetX MNXR50871

3. Transaldolase, EC 2.2.1.2
   Glyceraldehyde 3-phosphate + Sedoheptulose 7-phosphate ⇌ D-Erythrose 4-phosphate + D-Fructose 6-phosphate  (cytoplasm)
   Genes: WP_002913732.1 or KPNIH21_RS17780 or KPNIH21_RS14395 or WP_002887897.1 or KPNIH21_RS04385 or WP_004151180.1 or WP_002915043.1
   KEGG R01827; MetaNetX MNXR104715

4. Sedoheptulose 1,7-bisphosphate D-glyceraldehyde-3-phosphate-lyase, EC 4.1.2.13
   Sedoheptulose 1,7-bisphosphate ⇌ Dihydroxyacetone phosphate + D-Erythrose 4-phosphate  (cytoplasm)
   Genes: KPNIH21_RS08810 or KPNIH21_RS23835 or KPNIH21_RS25605
   MetaNetX MNXR2186

5. Transketolase, EC 2.2.1.1
   D-Erythrose 4-phosphate + D-xylulose 5-phosphate(2-) ⇌ D-Fructose 6-phosphate + Glyceraldehyde 3-phosphate  (cytoplasm)
   Genes: WP_002895753.1 or WP_002916513.1 or KPNIH21_RS14390 or WP_002893603.1 or WP_002895757.1 or WP_002893604.1 or WP_002913734.1 or KPNIH21_RS08795 or KPNIH21_RS27750 or KPNIH21_RS26635 or KPNIH21_RS26630 or KPNIH21_RS27745
   KEGG R01830; MetaNetX MNXR104869

6. D-xylulose-5-phosphate:thiamin diphosphate glycolaldehydetransferase
   H+ + Thiamine diphosphate + D-xylulose 5-phosphate(2-) ⇌ alpha,beta-Dihydroxyethyl-ThDP + Glyceraldehyde 3-phosphate  (cytoplasm)
   Genes: WP_002891360.1

7. Transketolase, EC 2.2.1.1
   alpha-D-Ribose 5-phosphate + D-xylulose 5-phosphate(2-) ⇌ Glyceraldehyde 3-phosphate + Sedoheptulose 7-phosphate  (cytoplasm)
   Genes: WP_002913734.1 or KPNIH21_RS08795 or WP_002893603.1 or KPNIH21_RS14390 or WP_002895753.1 or WP_002916513.1 or WP_002893604.1 or WP_002895757.1 or KPNIH21_RS26635 or KPNIH21_RS27750 or KPNIH21_RS27745 or KPNIH21_RS26630
   MetaNetX MNXR104868

8. ATPSedoheptulose 7-phosphate 1-phosphotransferase, EC 2.7.1.11
   ATP + Sedoheptulose 7-phosphate → ADP + H+ + Sedoheptulose 1,7-bisphosphate  (cytoplasm)
   Genes: KPNIH21_RS06040 or KPNIH21_RS04290
   MetaNetX MNXR4174

9. 2-Deoxy-D-Ribose 1-Phosphate 1, 5-Phosphomutase Ec:5.4.2.7
   2-Deoxy-D-ribose 1-phosphate ⇌ 2-deoxy-D-ribose 5-phosphate(2-)  (cytoplasm)
   Genes: WP_004151380.1 or KPNIH21_RS17655 or KPNIH21_RS16645
   MetaNetX MNXR4396

10. D-Glucono-1,5-lactone lactonohydrolase, EC 3.1.1.17
   Gluconolactone + H2O ⇌ D-gluconate + H+  (cytoplasm)
   Genes: WP_002914112.1
   MetaNetX MNXR5689

11. gluconate 2-dehydrogenase (acceptor), EC 1.1.99.3
   FAD + D-gluconate → 2-Dehydro-D-gluconate + FADH2  (cytoplasm)
   Genes: KPNIH21_RS24100 or KPNIH21_RS24095 or KPNIH21_RS24105
   MetaNetX MNXR82947

12. D-gluconate:NAPD oxidoreductase, EC 1.1.1.215
   D-gluconate + NADP+ ⇌ 2-Dehydro-D-gluconate + H+ + NADPH  (cytoplasm)
   Genes: WP_002908287.1 or WP_002908285.1
   MetaNetX MNXR6884

13. Gluconate dehydratase, EC 4.2.1.39
   D-gluconate → 2-Dehydro-3-deoxy-D-gluconate + H2O  (cytoplasm)
   Genes: WP_002917960.1
   MetaNetX MNXR7637

14. gluconokinase, EC 2.7.1.12
   ATP + D-gluconate → 6-Phospho-D-gluconate + ADP + H+  (cytoplasm)
   Genes: KPNIH21_RS22330 or WP_002920775.1 or KPNIH21_RS22330 or WP_002920775.1
   Rhea 19436; KEGG R01737; MetaNetX MNXR100390

15. 6-phosphogluconate dehydratase, EC 4.2.1.12
   6-Phospho-D-gluconate → 2-Dehydro-3-deoxy-D-gluconate 6-phosphate + H2O  (cytoplasm)
   Genes: WP_002911425.1 or KPNIH21_RS07735
   MetaNetX MNXR1874

16. 2-dehydro-3-deoxy-phosphogluconate aldolase, EC 4.1.2.14
   2-Dehydro-3-deoxy-D-gluconate 6-phosphate → Glyceraldehyde 3-phosphate + Pyruvate  (cytoplasm)

17. Phosphogluconate Dehydrogenase, EC 1.1.1.351, 1.1.1.44
   6-Phospho-D-gluconate + NADP+ → CO2 + NADPH + D-ribulose 5-phosphate(2-)  (cytoplasm)
   Genes: KPNIH21_RS25390
   Rhea 10119; KEGG R01528; MetaNetX MNXR100389

18. Ribulose 5-Phosphate 3-Epimerase, EC 5.1.3.1
   D-ribulose 5-phosphate(2-) ⇌ D-xylulose 5-phosphate(2-)  (cytoplasm)
   Genes: KPNIH21_RS22100 or KPNIH21_RS12140 or WP_002920259.1 or KPNIH21_RS18925 or KPNIH21_RS25370 or WP_004152484.1
   KEGG R01529; MetaNetX MNXR104083

19. Ribose-5-Phosphate Isomerase, EC 5.3.1.6
   alpha-D-Ribose 5-phosphate ⇌ D-ribulose 5-phosphate(2-)  (cytoplasm)
   Genes: KPNIH21_RS08835 or WP_002916495.1
   MetaNetX MNXR104084

20. phosphogluconate dehydrogenase, NAD-dependent
   6-Phospho-D-gluconate + NAD+ → CO2 + NADH + D-ribulose 5-phosphate(2-)  (cytoplasm)
   Genes: KPNIH21_RS25390
   MetaNetX MNXR22552

21. beta-D-Glucose-6-phosphateNADP+ 1-oxoreductase, EC 1.1.1.49
   beta-D-glucose 6-phosphate + NADP+ ⇌ 6-phospho-D-glucono-1,5-lactone + H+ + NADPH  (cytoplasm)
   Genes: KPNIH21_RS07730 or WP_002911427.1
   MetaNetX MNXR2456

22. 6-Phosphogluconolactonase, EC 3.1.1.31
   6-phospho-D-glucono-1,5-lactone + H2O → 6-Phospho-D-gluconate + H+  (cytoplasm)
   Genes: WP_002886900.1 or KPNIH21_RS27505 or WP_002895166.1
   Rhea 12559; KEGG R02035; MetaNetX MNXR102539

23. glucose 6-phosphate dehydrogenase
   D-Glucose 6-phosphate + NADP+ → 6-phospho-D-glucono-1,5-lactone + H+ + NADPH  (cytoplasm)
   Genes: KPNIH21_RS07730 or WP_002911427.1

24. Glucose dehydrogenase (ubiquinone-8 as acceptor), periplasmatic
   D-glucose [periplasm] + H2O [periplasm] + Ubiquinone-8 [cytoplasm] → D-gluconate [periplasm] + H+ [periplasm] + Ubiquinol-8 [cytoplasm]

25. ATP:Sedoheptulose 1-Phosphotransferase, EC 2.7.1.3
   Sedoheptulose + ATP ⇌ Sedoheptulose 1-phosphate + ADP + H+  (cytoplasm)
   Genes: KPNIH21_RS00775
   KEGG R03819

26. Phosphopentomutase, EC 5.4.2.-, 5.4.2.2, 5.4.2.7
   alpha-D-Ribose 1-phosphate ⇌ alpha-D-Ribose 5-phosphate  (cytoplasm)
   Genes: WP_004151380.1 or KPNIH21_RS17655 or KPNIH21_RS16645
   MetaNetX MNXR103115

27. Phosphoribosylpyrophosphate Synthetase, EC 2.7.6.1
   ATP + alpha-D-Ribose 5-phosphate ⇌ AMP + H+ + 5-Phospho-alpha-D-ribose 1-diphosphate  (cytoplasm)
   Genes: WP_002910407.1 or KPNIH21_RS03385 or WP_002915217.1
   MetaNetX MNXR103215

28. Ribokinase, EC 2.7.1.15
   ATP + D-ribose → ADP + H+ + alpha-D-Ribose 5-phosphate  (cytoplasm)
   Genes: WP_002882537.1 or KPNIH21_RS23830 or KPNIH21_RS18785 or KPNIH21_RS18680 or KPNIH21_RS26825 or WP_002886941.1 or WP_004153884.1
   MetaNetX MNXR103431

29. D-Ribulokinase, EC 2.7.1.47
   ATP + D-ribulose → ADP + H+ + D-ribulose 5-phosphate(2-)  (cytoplasm)
   Genes: WP_002888368.1 or WP_002912697.1 or KPNIH21_RS10005 or KPNIH21_RS25595 or WP_004151131.1 or KPNIH21_RS25615

30. L-ribulokinase (L-ribulose), EC 2.7.1.16
   ATP + L-Ribulose → ADP + H+ + L-Ribulose 5-phosphate  (cytoplasm)
   Genes: KPNIH21_RS10005 or WP_002912697.1 or WP_002888368.1
   MetaNetX MNXR5448

31. Xylulokinase, EC 2.7.1.17
   ATP + D-xylulose → ADP + H+ + D-xylulose 5-phosphate(2-)  (cytoplasm)
   Genes: KPNIH21_RS25570 or KPNIH21_RS08480 or KPNIH21_RS12945 or KPNIH21_RS18910
   KEGG R01639; MetaNetX MNXR105255